iNovo_engineered_2022 (GLBRC/iNovo): Glycerophospholipid metabolism
Organism: an organism or community that the file does not name
19 reactions and 10 genes.
The model file names no subsystems; reactions are grouped by the subsystem or pathway that their identifiers have in BiGG, VMH, KEGG or MetaCyc, so a group may be only a fragment of its pathway.

- CTP + 1,2-Diacyl-sn-glycerol 3-phosphate; → Diphosphate + CDP-diacylglycerol in the cytosol. CTP:phosphatidate cytidyltransferase, encoded by SARO_RS06890.
- CDP-diacylglycerol + sn-Glycerol 3-phosphate → CMP + Phosphatidylglycerophosphate in the cytosol. CDP-diacylglycerol:sn-glycerol-3-phosphate 3-phosphatidyltransferase, encoded by SARO_RS06680.
- Phosphatidylglycerophosphate + H2O → Phosphatidylglycerol + Orthophosphate in the cytosol. Phosphatidylglycerophosphate phosphohydrolase, encoded by not_added.
- Phosphatidylglycerol + H2O → 1,2-Diacyl-sn-glycerol + sn-Glycerol 3-phosphate in the cytosol. Phosphatidylglycerol cholinephosphohydrolase, encoded by SARO_RS07775.
- sn-Glycerol 3-phosphate + NAD+ ⇌ Glycerone phosphate + NADH + H+ in the cytosol. sn-Glycerol-3-phosphate:NAD+ 2-oxidoreductase, encoded by SARO_RS14125 or SARO_RS00425 or SARO_RS12290.
- Phosphatidylcholine + H2O + H+ ⇌ 1,2-Diacyl-sn-glycerol + Choline phosphate in the cytosol. Phosphatidylcholine cholinephosphohydrolase, encoded by SARO_RS07775.
- CTP + Choline phosphate → H+ + Diphosphate + CDP-choline in the cytosol. CTP choline-phosphate cytidylyltransferase, encoded by not_added.
- CDP-choline + 1,2-Diacyl-sn-glycerol → CMP + Phosphatidylcholine in the cytosol. CDP-choline 1,2-diacyl-sn-glycerol cholinephosphotransferase, encoded by not_added.
- Phosphatidylglycerol + CDP-diacylglycerol → Cardiolipin + CMP in the cytosol. CDP-diacylglycerol:phosphatidylglycerol 3-phosphatidyltransferase, encoded by SARO_RS06680 or SARO_RS15580.
- Phosphatidylserine → Phosphatidylethanolamine + CO2 in the cytosol. Phosphatidyl-L-serine carboxy-lyase, encoded by SARO_RS06850.
- Phosphatidylethanolamine + H2O → 1,2-Diacyl-sn-glycerol + Ethanolamine phosphate in the cytosol. Phosphatidylethanolamine ethanolaminephosphohydrolase, encoded by SARO_RS07775.
- ATP + ethanolamine ⇌ ADP + Ethanolamine phosphate in the cytosol. ATP ethanolamine O-phosphotransferase, encoded by not_added.
- S-Adenosyl-L-methionine + Ethanolamine phosphate → S-Adenosyl-L-homocysteine + N-Methylethanolamine phosphate in the cytosol. S-Adenosyl-L-methionine ethanolamine-phosphate N-methyltransferase, encoded by not_added.
- S-Adenosyl-L-methionine + N-Methylethanolamine phosphate → S-Adenosyl-L-homocysteine + Phosphodimethylethanolamine in the cytosol. S-Adenosyl-L-methionine methylethanolamine phosphate N-methyltransferase, encoded by not_added.
- S-Adenosyl-L-methionine + Phosphodimethylethanolamine + H+ → S-Adenosyl-L-homocysteine + Choline phosphate in the cytosol. S-Adenosyl-L-methionine phosphodimethylethanolamine N-methyltransferase, encoded by not_added.
- Phosphatidylethanolamine + H2O → 1-Acyl-sn-glycero-3-phosphoethanolamine + Generic fatty acid in the cytosol. phosphatidylethanolamine 2-acylhydrolase, encoded by not_added.
- 1-Acyl-sn-glycero-3-phosphoethanolamine + H2O → sn-Glycero-3-phosphoethanolamine + Generic fatty acid in the cytosol. 1-Acyl-sn-glycero-3-phosphoethanolamine aldehydohydrolase, encoded by SARO_RS05400.
- sn-Glycero-3-phosphoethanolamine + H2O → ethanolamine + sn-Glycerol 3-phosphate in the cytosol. sn-Glycero-3-phosphoethanolamine glycerophosphohydrolase, encoded by not_added.
- Phosphatidylethanolamine + H2O → 2-Acyl-sn-glycero-3-phosphoethanolamine + Generic fatty acid in the cytosol. phosphatidylethanolamine 1-acylhydrolase, encoded by not_added.